A KEGG organism pathway
Organism: Paenibacillus sp. YPG26 (Prokaryotes > Bacteria > Bacilli > Paenibacillus)
Derived from the reference map by orthology, which does not show that the pathway is active here.
Only part of this genome's gene assignments is listed here.

Reaction sequence 1 (genes listed for only part of it):
(1) L-Valine <=> 3-Methyl-2-oxobutanoic acid. Reaction R01214.
(2) 3-Methyl-2-oxobutanoic acid => 2-Dehydropantoate. 5,10-Methylenetetrahydrofolate + 3-Methyl-2-oxobutanoic acid + H2O <=> Tetrahydrofolate + 2-Dehydropantoate (R01226, EC 2.1.2.11). Catalysed by 3-methyl-2-oxobutanoate hydroxymethyltransferase: panB (LDO05_08640).
(3) 2-Dehydropantoate <=> (R)-Pantoate. Reaction R02472.
(4) New starting compound: L-Aspartate => beta-Alanine. L-Aspartate <=> beta-Alanine + CO2 (R00489, EC 4.1.1.11). Catalysed by aspartate 1-decarboxylase: LDO05_08650.
(5) (R)-Pantoate + beta-Alanine => Pantothenate. ATP + (R)-Pantoate + beta-Alanine <=> AMP + Diphosphate + Pantothenate (R02473, EC 6.3.2.1). Catalysed by pantoate--beta-alanine ligase: panC (LDO05_08645).

Further reactions:
* Pantetheine 4'-phosphate <=> Dephospho-CoA. ATP + Pantetheine 4'-phosphate <=> Diphosphate + Dephospho-CoA (R03035, EC 2.7.7.3). Catalysed by pantetheine-phosphate adenylyltransferase: coaD (LDO05_12445).
* Dephospho-CoA => CoA. ATP + Dephospho-CoA <=> ADP + CoA (R00130, EC 2.7.1.24). Catalysed by dephospho-CoA kinase: coaE (LDO05_13675).
* CoA + Apo-[acyl-carrier protein] => Acyl-carrier protein + Adenosine 3',5'-bisphosphate. CoA + Apo-[acyl-carrier protein] <=> Adenosine 3',5'-bisphosphate + Acyl-carrier protein (R01625, EC 2.7.8.7). Catalysed by holo-[acyl-carrier protein] synthase: acpS (LDO05_03080).
* Pyruvate => (S)-2-Acetolactate. (S)-2-Acetolactate + CO2 <=> 2 Pyruvate (R00226, EC 2.2.1.6). Catalysed by acetolactate synthase I/III small subunit: ilvN (LDO05_05015).
* (S)-2-Acetolactate => (R)-2,3-Dihydroxy-3-methylbutanoate. (R)-2,3-Dihydroxy-3-methylbutanoate + NADP+ <=> (S)-2-Acetolactate + NADPH + H+ (R04439, EC 1.1.1.86). Catalysed by ketol-acid reductoisomerase: ilvC (LDO05_05020).
* (R)-2,3-Dihydroxy-3-methylbutanoate => 3-Methyl-2-oxobutanoic acid. (R)-2,3-Dihydroxy-3-methylbutanoate <=> 3-Methyl-2-oxobutanoic acid + H2O (R04441, EC 4.2.1.9). Catalysed by dihydroxy-acid dehydratase: ilvD (LDO05_05965).

The pathway described above: Pantothenate and CoA biosynthesis - Paenibacillus sp. YPG26
KEGG pathway payg00770
Class: Metabolism > Metabolism of cofactors and vitamins

Modules complete in this genome:
* Valine/isoleucine biosynthesis, pyruvate => valine / 2-oxobutanoate => isoleucine (M00019)
* Pantothenate biosynthesis, valine/L-aspartate => pantothenate (M00119)
* Coenzyme A biosynthesis, pantothenate => CoA (M00120)
